Citrate cycle (TCA cycle) in Firmicutes bacterium CAG:102
Subsystem of 1262998.0 (lanl/friendlyNets), a genome-scale metabolic model of Firmicutes bacterium CAG:102. It holds 5 reactions and 7 genes.
The model file names no subsystems; reactions are grouped by the subsystem or pathway that their identifiers have in BiGG, VMH, KEGG or MetaCyc, so a group may be only a fragment of its pathway.

1. Pyruvate:carbon-dioxide ligase (ADP-forming), EC 6.4.1.1
   ATP + Pyruvate + H2CO3 → ADP + Phosphate + Oxaloacetate + H+  (cytosol)
   Genes: CCX40697.1

2. acetyl-CoA:oxaloacetate C-acetyltransferase (thioester-hydrolysing), EC 2.3.3.1, 2.3.3.16, 2.3.3.3
   H2O + Acetyl-CoA + Oxaloacetate → CoA + H+ + Citrate  (cytosol)
   Genes: CCX40651.1

3. citrate hydro-lyase (cis-aconitate-forming), EC 4.2.1.3, 4.2.1.4
   Citrate ⇌ H2O + cis-Aconitate  (cytosol)
   Genes: CCX40650.1

4. isocitrate hydro-lyase (cis-aconitate-forming), EC 4.2.1.3
   Isocitrate ⇌ cis-Aconitate + H2O  (cytosol)
   Genes: CCX40650.1

5. 2-oxoglutarate:ferredoxin oxidoreductase (decarboxylating), EC 1.2.7.3
   CoA + 2-Oxoglutarate + 2 Oxidizedferredoxin → CO2 + H+ + Succinyl-CoA + 2 Reducedferredoxin  (cytosol)
   Genes: CCX40502.1 or CCX40501.1 or CCX40503.1 or CCX40500.1

Genes: CCX40697.1, CCX40650.1, CCX40651.1, CCX40502.1, CCX40501.1, CCX40503.1, CCX40500.1